KBase model GCF_000143965.1: Exchange and demand reactions
Organism: Desulfarculus baarsii DSM 2075
65 reactions.

Boundary reactions, extracellular space, leaves the system: CO2; Gly-Gln; Vitamin B12r; Gly-Tyr; Gly-Phe; ala-L-asp-L; Gly-Cys; Gly-Leu; ala-L-glu-L; Salicin; Sorbitol; Dulcose; L-Isoleucine; D-Mannose; Hg2+; gly-glu-L; D-Mannitol; Sucrose; met-L-ala-L; Maltose; Ala-His; Ursin; Gly-Met; L-Leucine; Cys-Gly; Formate; ala-L-Thr-L; 4-Hydroxy-benzylalcohol; Ala-Gln; L-Valine; Cd2+; Cbl; L-alanylglycine; Ala-Leu; gly-pro-L; gly-asn-L; GLUM; gly-asp-L; TRHL; Pb; N-Acetyl-D-glucosamine; Vitamin B12; L-Proline; D-Fructose.

Boundary reactions, extracellular space, both ways: Fe2+; Co2+; Zn2+; Mg; Cl-; Mn2+; fe3; D-Glucose; NH3; Na+; Phosphate; Ca2+; K+; O2; H+; H2O; Cu2+; Sulfate.

Boundary reactions, cytosol, leaves the system: glycogen(n-1); S-Adenosyl-4-methylthio-2-oxobutanoate; Biomass.